bin_126 (David-Lee86/min-com-choc): inosine 5'-phosphate degradation
Organism: an organism or community that the file does not name
4 reactions and 7 genes.

- IMP + H2O + NAD+ ⇌ XMP + NADH + H+ in the cytosol. IMP:NAD+ oxidoreductase, encoded by bin_126_contig4_74055_75533_-.
- XMP + H2O → xanthosine + phosphate in the cytosol. Xanthosine 5'-phosphate phosphohydrolase, no gene assigned.
- xanthosine + phosphate ⇌ xanthine + α-D-ribose-1-phosphate in the cytosol. Xanthosine:orthophosphate ribosyltransferase, no gene assigned.
- xanthine + NAD+ + H2O ⇌ urate + NADH + H+ in the cytosol. xanthine:NAD+ oxidoreductase, encoded by (bin_126_contig2_1406973_1407149_-) or (bin_126_contig9_21479_21829_-) or (bin_126_contig9_21036_21398_-) or (bin_126_contig2_1407253_1407531_-) or (bin_126_contig2_1405747_1406931_-) or (bin_126_contig7_125328_126860_+).

Genes: bin_126_contig4_74055_75533_-, bin_126_contig2_1406973_1407149_-, bin_126_contig9_21479_21829_-, bin_126_contig9_21036_21398_-, bin_126_contig2_1407253_1407531_-, bin_126_contig2_1405747_1406931_-, bin_126_contig7_125328_126860_+